Gut microbiome atlas model msp_0538: Reactions with no subsystem (part 2 of 3)
Organism: Phascolarctobacterium succinatutens (metagenomic species pangenome msp_0538)
555 reactions.

166. Lysophospholipase L2 (2-acylglycerophosphotidate, n-C12:0), EC 3.1.1.5
   H2O + 2-dodecanoyl-sn-glycerol 3-phosphate → H+ + Glycerol-3-phosphate + ddca  (cytosol)

167. Phospholipase A2 (phosphatidate, n-C12:0) (periplasm), EC 3.1.1.4
   H2O + 1,2-didodecanoyl-sn-glycerol 3-phosphate → H+ + ddca + 1-dodecanoyl-sn-glycerol 3-phosphate  (cytosol)

168. Lysophospholipase L1 (2-acylglycerophosphotidate, n-C12:0) (periplasm), EC 3.1.1.5
   H2O + 1-dodecanoyl-sn-glycerol 3-phosphate → H+ + Glycerol-3-phosphate + ddca  (cytosol)

169. b-ketoacyl synthetase (n-C18:1), EC 2.3.1.41
   15 NADPH + Acetyl-CoA + 22 H+ + 8 Malonyl-CoA → 7 H2O + 15 NADP + 9 CoA + 8 CO2 + octadecenoate  (cytosol)

170. b-ketoacyl synthetase (n-C16:1), EC 2.3.1.41
   13 NADPH + Acetyl-CoA + 19 H+ + 7 Malonyl-CoA → 6 H2O + 13 NADP + 8 CoA + 7 CO2 + hexadecenoate  (cytosol)

171. Acetyl-CoA:N-hydroxyarylamine O-acetyltransferase, EC 2.3.1.118
   Acetyl-CoA + N-Hydroxyarylamine → CoA + N-(Acetyloxy)benzenamine  (cytosol)

172. Acetyl-CoA:histone acetyltransferase, EC 2.3.1.48
   Acetyl-CoA + Histone-L-lysine → CoA + Acetylhistone  (cytosol)

173. acetyl-CoA:phosphinothricin N-acetyltransferase, EC 2.3.1.183
   Acetyl-CoA + Phosphinothricin ⇌ CoA + N-Acetylphinothricin  (cytosol)

174. L-Glutamate:ferredoxin oxidoreductase (transaminating), EC 1.4.7.1
   2 L-Glutamate + Oxidizedferredoxin ⇌ 2-Oxoglutarate + L-Glutamine + 2 H+ + Reducedferredoxin  (cytosol)

175. 4-Hydroxy-L-glutamate:2-oxoglutarate aminotransferase, EC 2.6.1.23, 2.6.1.1
   2-Oxoglutarate + 4-Hydroxy-L-glutamate ⇌ L-Glutamate + 4-Hydroxy-2-oxoglutarate  (cytosol)

176. 10-Formyltetrahydrofolate:L-glutamate ligase (ADP-forming), EC 6.3.2.12, 6.3.2.17
   ATP + L-Glutamate + 10-Formyltetrahydrofolate → ADP + Phosphate + H+ + 10-Formyl-THF-L-glutamate  (cytosol)

177. 10-Formyltetrahydrofolyl L-glutamate:L-glutamate gamma-ligase, EC 6.3.2.17
   ATP + L-Glutamate + 10-Formyl-THF-L-glutamate → ADP + Phosphate + H+ + 10-Formyl-THF-polyglutamate  (cytosol)

178. Aromatic-amino-acid:2-oxoglutarate aminotransferase, EC 2.6.1.57
   L-Glutamate + Aromatic oxo acid → 2-Oxoglutarate + 3 H+ + Aromatic amino acid  (cytosol)

179. Oxalosuccinate:NADP+ oxidoreductase (decarboxylating), EC 1.1.1.42
   NADPH + CO2 + 2-Oxoglutarate → NADP + 2 H+ + Oxalosuccinate  (cytosol)

180. 2-oxoglutarate synthase (rev), EC 1.2.7.3
   CO2 + H+ + Succinyl-CoA + Reducedferredoxin ⇌ CoA + 2-Oxoglutarate + Oxidizedferredoxin  (cytosol)

181. rxn11732, EC 1.1.1.95
   NADH + 2-Oxoglutarate + H+ → NAD + 2-Hydroxyglutarate  (cytosol)

182. D-Lysine:2-oxoglutarate aminotransferase, EC 2.6.1.21
   2-Oxoglutarate + D-Lysine ⇌ L-Glutamate + 2-Oxo-6-aminocaproate  (cytosol)

183. (5-Glutamyl)-peptide:amino-acid 5-glutamyltransferase, EC 2.3.2.2
   L-Glutamate + H+ + L-3-Cyanoalanine → H2O + CO2 + gamma-Glutamyl-3-aminopropiononitrile  (cytosol)

184. (5-Glutamyl)-peptide:amino-acid 5-glutamyltransferase, EC 2.3.2.2
   H2O + R-S-Glutathione ⇌ L-Glutamate + R-S-Alanylglycine  (cytosol)

185. Reduced ferredoxin:H+ oxidoreductase, EC 1.12.7.2
   2 Oxidizedferredoxin + H2 → 2 H+ + 2 Reducedferredoxin  (cytosol)

186. Ferredoxin:NADP+ oxidoreductase, EC 1.18.1.2
   NADP + H+ + Reducedferredoxin ⇌ NADPH + Oxidizedferredoxin  (cytosol)

187. 2-oxobutanoate:ferredoxin 2-oxidoreductase (CoA-propionylating), EC 1.2.7.1, 1.2.7.2
   CoA + 2-Oxobutyrate + Oxidizedferredoxin ⇌ CO2 + H+ + Propionyl-CoA + Reducedferredoxin  (cytosol)

188. Ferredoxin:NAD oxidoreductase, EC 1.18.1.3
   NADH + Oxidizedferredoxin → NAD + H+ + Reducedferredoxin  (cytosol)

189. Phosphoenolpyruvate:protein-L-histidine N-pros-phosphotransferase, EC 2.7.3.9
   Pyruvate + H+ + Protein N-pros-phosphohistidine → Phosphoenolpyruvate + Protein histidine  (cytosol)

190. CTP:pyruvate O2-phosphotransferase, EC 2.7.1.40
   Phosphoenolpyruvate + CDP → Pyruvate + CTP  (cytosol)

191. PDH2, EC 1.2.7.1
   CoA + Pyruvate + FMN + H+ → CO2 + Acetyl-CoA + FMNH2  (cytosol)

192. TMDSf, EC 2.1.1.45
   5-10-Methylenetetrahydrofolate + dUMP + FMNH2 ⇌ FMN + Tetrahydrofolate + dTMP  (cytosol)

193. 5,6,7,8-Tetrahydrofolate:NAD+ oxidoreductase, EC 1.5.1.3
   NAD + Tetrahydrofolate → NADH + 3 H+ + Folate  (cytosol)

194. 5,6,7,8-Tetrahydrofolate:NADP+ oxidoreductase, EC 1.5.1.3
   NADP + Tetrahydrofolate → NADPH + 3 H+ + Folate  (cytosol)

195. glycine-cleavage system (lipoamide) irreversible, mitochondrial, EC 2.1.2.10
   Tetrahydrofolate + S-aminomethyldihydrolipoamide ⇌ NH3 + 5-10-Methylenetetrahydrofolate + Dihydrolipoamide  (cytosol)

196. 5-Methyltetrahyfrofolate:(acceptor) oxidoreductase, EC 1.5.1.20, 1.7.99.5
   5-10-Methylenetetrahydrofolate + FADH2 ⇌ FAD + 5-Methyltetrahydrofolate  (cytosol)

197. 5,10-Methylenetetrahydrofolate:tRNA-UpsiC, EC 2.1.1.74
   5-10-Methylenetetrahydrofolate + FADH2 + tRNA UpsiC → FAD + Tetrahydrofolate + tRNA TpsiC  (cytosol)

198. rxn90004, EC 2.7.1.40
   Pyruvate + dCTP ⇌ Phosphoenolpyruvate + dCDP  (cytosol)

199. UTP:pyruvate O2-phosphotransferase, EC 2.7.1.40
   UDP + Phosphoenolpyruvate → Pyruvate + UTP  (cytosol)

200. rxn90005, EC 2.7.1.40
   Pyruvate + TTP ⇌ Phosphoenolpyruvate + dTDP  (cytosol)

201. ITP:pyruvate O2-phosphotransferase, EC 2.7.1.40
   Phosphoenolpyruvate + IDP → Pyruvate + ITP  (cytosol)

202. ITP:D-fructose-6-phosphate 1-phosphotransferase, EC 2.7.1.11
   ITP + D-fructose-6-phosphate → IDP + D-fructose-1,6-bisphosphate  (cytosol)

203. adentylate kinase (ITP), EC 2.7.4.3
   AMP + ITP ⇌ ADP + IDP  (cytosol)

204. ITP:Sedoheptulose 7-phosphate 1-phosphotransferase, EC 2.7.1.11
   ITP + Sedoheptulose7-phosphate → IDP + Sedoheptulose 1,7-bisphosphate  (cytosol)

205. UTP:D-fructose-6-phosphate 1-phosphotransferase, EC 2.7.1.11
   UTP + D-fructose-6-phosphate → UDP + D-fructose-1,6-bisphosphate  (cytosol)

206. UTP:Sedoheptulose 7-phosphate 1-phosphotransferase, EC 2.7.1.11
   UTP + Sedoheptulose7-phosphate → UDP + Sedoheptulose 1,7-bisphosphate  (cytosol)

207. UDP-N-acetylglucosamine diphosphorylase, EC 2.7.7.23
   UTP + N-Acetyl-D-glucosamine1-phosphate ⇌ PPi + UDP-N-acetyl-D-galactosamine  (cytosol)

208. UDP-N-acetyl-D-galactosamine:D-glucuronyl-N-acetyl-1,3-beta-D-, EC 2.4.1.175
   UDP-N-acetyl-D-galactosamine + D-Glucuronyl-N-acetyl-1,3-beta-D-galactosaminylproteoglycan ⇌ UDP + N-Acetyl-beta-D-galactosaminyl-1,4-beta-D-glucuronyl-N-acetyl-1,3- beta-D-galactosaminylproteoglycan  (cytosol)

209. UDP-N-acetyl-D-galactosamine pyrophosphohydrolase (periplasm), EC 3.6.1.45
   H2O + UDP-N-acetyl-D-galactosamine → UMP + N-Acetyl-D-galactosamine 1-phosphate  (cytosol)

210. UDPMurAc(oyl-L-Ala-D-gamma-Glu-L-Lys-D-Ala-D-Ala):undecaprenyl-, EC 2.7.8.13
   Undecaprenylphosphate + UDP-N-acetylmuramoyl-L-alanyl-D-glutamyl-L-lysyl-D-alanyl-D-alanine ⇌ UMP + N-acetylmuramoyl-L-alanyl-D-glutamyl-L-lysyl-D-alanyl-D-alanine-diphosphoundecaprenol  (cytosol)

211. UDP-N-acetylglucosamine-N-acetylmuramyl-(pentapeptide)pyrophosphoryl-undecaprenol N-acetylglucosamine transferase, EC 2.4.1.227
   UDP-N-acetylglucosamine + N-acetylmuramoyl-L-alanyl-D-glutamyl-L-lysyl-D-alanyl-D-alanine-diphosphoundecaprenol ⇌ UDP + Undecaprenyl-diphospho-N-acetylmuramoyl-(N-acetylglucosamine)-L-alanyl-D-glutamyl-L-lysyl-D-alanyl-D-alanine  (cytosol)

212. Undecaprenyl-diphospho-N-acetylmuramoyl-(N-acetylglucosamine)-, EC 6.3.1.2
   ATP + NH3 + Undecaprenyl-diphospho-N-acetylmuramoyl-(N-acetylglucosamine)-L-alanyl-D-glutamyl-L-lysyl-D-alanyl-D-alanine → ADP + Phosphate + H+ + Undecaprenyl-diphospho-N-acetylmuramoyl-(N-acetylglucosamine)-L-alanyl-D-glutaminyl-L-lysyl-D-alanyl-D-alanine  (cytosol)

213. CTP:D-fructose-6-phosphate 1-phosphotransferase, EC 2.7.1.11
   CTP + D-fructose-6-phosphate → CDP + D-fructose-1,6-bisphosphate  (cytosol)

214. CTP:Sedoheptulose 7-phosphate 1-phosphotransferase, EC 2.7.1.11
   CTP + Sedoheptulose7-phosphate → CDP + Sedoheptulose 1,7-bisphosphate  (cytosol)

215. CTP:N-acylneuraminate cytidylyltransferase, EC 2.7.7.43
   CTP + N-Acylneuraminate → PPi + CMP-N-acylneuraminate  (cytosol)

216. ribonucleoside-triphosphate reductase (CTP) (flavodoxin)
   CTP + flavodoxin (reduced) ⇌ H2O + dCTP + flavodoxin (oxidized)  (cytosol)

217. flavodoxin reductase (NADPH), EC 1.18.1.2
   NADPH + H+ + flavodoxin (oxidized) ⇌ NADP + flavodoxin (reduced)  (cytosol)

218. ribonucleoside-triphosphate reductase (ATP) (flavodoxin)
   ATP + flavodoxin (reduced) ⇌ H2O + dATP + flavodoxin (oxidized)  (cytosol)

219. rxn90003, EC 2.7.2.3
   H+ + dATP + 3-Phosphoglycerate ⇌ dADP + 1,3-Bisphospho-D-glycerate  (cytosol)

220. rxn90002, EC 2.7.2.3
   H+ + 3-Phosphoglycerate + dGTP ⇌ 1,3-Bisphospho-D-glycerate + dGDP  (cytosol)

221. phosphopantothenate-cysteine ligase, EC 6.3.2.5
   CTP + L-Cysteine + 4-phosphopantothenate → Phosphate + H+ + CDP + (R)-4'-Phosphopantothenoyl-L-cysteine  (cytosol)

222. (S)-2-Aceto-2-hydroxybutanoate pyruvate-lyase (carboxylating), EC 2.2.1.6
   2-Oxobutyrate + 2-Hydroxyethyl-ThPP → TPP + 2-Aceto-2-hydroxybutanoate  (cytosol)

223. D-xylulose-5-phosphate:thiamin diphosphate, EC 2.2.1.1, 2.2.1.3
   TPP + D-Xylulose5-phosphate ⇌ Glyceraldehyde3-phosphate + 2-(1,2-Dihydroxyethyl)-TPP  (cytosol)

224. D-Sedoheptulose-7-phosphate:thiamin diphosphate, EC 2.2.1.1
   TPP + Sedoheptulose7-phosphate ⇌ ribose-5-phosphate + 2-(1,2-Dihydroxyethyl)-TPP  (cytosol)

225. thiamin diphosphatase, extracellular, EC 3.1.3.2
   2 H2O + TPP → 2 Phosphate + 2 H+ + Thiamin  (cytosol)

226. Acetamide amidohydrolase, EC 3.5.1.4
   H2O + Acetamide → NH3 + Acetate  (cytosol)

227. O-Acetylhomoserine succinate-lyase (adding cysteine), EC 2.5.1.48
   Selenocysteine + O-Acetylhomoserine ⇌ Acetate + H+ + Selenocystathionine  (cytosol)

228. acetyl-[acyl-carrier-protein]: malonateS-[acyl-carrier-protein]transferase, EC 2.3.1.187
   Malonate + Acetyl-ACP ⇌ Acetate + Malonyl-acyl-carrierprotein-  (cytosol)

229. 3-oxoacyl-[acyl-carrier-protein] synthase (n-C12:1), EC 2.3.1.41
   H+ + Malonyl-acyl-carrierprotein- + cis-dec-3-enoyl-[acyl-carrier protein] → CO2 + ACP + 3-oxo-cis-dodec-5-enoyl-[acyl-carrier protein]  (cytosol)

230. 3-oxoacyl-[acyl-carrier-protein] reductase (n-C12:1), EC 1.1.1.100
   NADPH + H+ + 3-oxo-cis-dodec-5-enoyl-[acyl-carrier protein] → NADP + (R)-3-hydroxy-cis-dodec-5-enoyl-[acyl-carrier protein]  (cytosol)

231. 3-oxoacyl-[acyl-carrier-protein] synthase (n-C14:1), EC 2.3.1.41
   H+ + Malonyl-acyl-carrierprotein- + cis-dodec-5-enoyl-[acyl-carrier protein] → CO2 + ACP + 3-oxo-cis-myristol-7-eoyl-[acyl-carrier protein]  (cytosol)

232. 3-oxoacyl-[acyl-carrier-protein] reductase (n-C14:1), EC 1.1.1.100
   NADPH + H+ + 3-oxo-cis-myristol-7-eoyl-[acyl-carrier protein] → NADP + (R)-3-hydroxy-cis-myristol-7-eoyl-[acyl-carrier protein]  (cytosol)

233. 3-oxoacyl-[acyl-carrier-protein] synthase (n-C16:1), EC 2.3.1.41
   H+ + Malonyl-acyl-carrierprotein- + Tetradecenoyl-ACP → CO2 + ACP + 3-oxo-cis-palm-9-eoyl-[acyl-carrier protein]  (cytosol)

234. 3-oxoacyl-[acyl-carrier-protein] reductase (n-C16:1), EC 1.1.1.100
   NADPH + H+ + 3-oxo-cis-palm-9-eoyl-[acyl-carrier protein] → NADP + (R)-3-hydroxy-cis-palm-9-eoyl-[acyl-carrier protein]  (cytosol)

235. 3-oxoacyl-[acyl-carrier-protein] synthase (n-C18:0), EC 2.3.1.41
   H+ + Malonyl-acyl-carrierprotein- + Palmitoyl-ACP → CO2 + ACP + 3-Oxooctadecanoyl-[acyl-carrier protein]  (cytosol)

236. 3-oxoacyl-[acyl-carrier-protein] reductase (n-C18:0), EC 1.1.1.100
   NADPH + H+ + 3-Oxooctadecanoyl-[acyl-carrier protein] → NADP + R-3-Hydroxyoctadecanoyl-acyl-carrierprotein-  (cytosol)

237. 3-oxoacyl-[acyl-carrier-protein] synthase (n-C18:1), EC 2.3.1.41
   H+ + Malonyl-acyl-carrierprotein- + Hexadecenoyl-ACP → CO2 + ACP + 3-oxo-cis-vacc-11-enoyl-[acyl-carrier protein]  (cytosol)

238. 3-oxoacyl-[acyl-carrier-protein] reductase (n-C18:1), EC 1.1.1.100
   NADPH + H+ + 3-oxo-cis-vacc-11-enoyl-[acyl-carrier protein] → NADP + (R)-3-hydroxy-cis-vacc-11-enoyl-[acyl-carrier protein]  (cytosol)

239. Selenocystathionine Lysteine-lyase (deaminating), EC 4.4.1.1
   H2O + Selenocystathionine ⇌ NH3 + 2-Oxobutyrate + Selenocysteine  (cytosol)

240. Acetyl-CoA:glycine C-acetyltransferase, EC 2.3.1.29
   CoA + 2-Amino-acetoacetate → Acetyl-CoA + Glycine  (cytosol)

241. Glycodeoxycholate amidohydrolase, EC 3.5.1.24
   H2O + Glycodeoxycholate ⇌ Glycine + Deoxycholate  (cytosol)

242. glycine-cleavage complex (lipoamide), mitochondrial, EC 1.4.4.2
   Glycine + H+ + Lipoamide ⇌ CO2 + S-aminomethyldihydrolipoamide  (cytosol)

243. thiazole phosphate synthesis (xylulose 5-phosphate), yeast-specific
   Glycine + H+ + L-Cysteine + D-Xylulose5-phosphate + O-Acetyl-L-homoserine → 3 H2O + CO2 + NH3 + Pyruvate + Acetate + GABA + 4-Methyl-5--2-phosphoethyl-thiazole  (cytosol)

244. Taurodeoxycholate amidohydrolase, EC 3.5.1.24
   H2O + Taurodeoxycholate ⇌ Taurine + Deoxycholate  (cytosol)

245. D-Mannose-6-phosphate ketol-isomerase, EC 5.3.1.8
   D-mannose-6-phosphate ⇌ D-fructose-6-phosphate  (cytosol)

246. Pyrophosphate:D-fructose-6-phosphate 1-phosphotransferase, EC 2.7.1.90
   PPi + D-fructose-6-phosphate → Phosphate + H+ + D-fructose-1,6-bisphosphate  (cytosol)

247. D-Glucose-6-phosphate ketol-isomerase, EC 5.3.1.9
   D-glucose-6-phosphate ⇌ D-fructose-6-phosphate  (cytosol)

248. 6-Phospho-beta-D-glucosyl-(1,4)-D-gluxose glucohydrolase, EC 3.2.1.86
   H2O + cellobiose 6-phoshate → D-Glucose + D-glucose-6-phosphate  (cytosol)

249. Glucokinase, EC 2.7.1.2
   ATP + D-Glucose → ADP + beta-D-Glucose 6-phosphate  (cytosol)

250. beta-glucosidase (methyl-alpha-D-glucoside), EC 3.2.1.21
   H2O + alpha-Methyl-D-glucoside ⇌ D-Glucose + Methanol  (cytosol)

251. beta-glucosidase, EC 3.2.1.21
   H2O + beta-Methylglucoside ⇌ D-Glucose + Methanol  (cytosol)

252. Hydorogen-peroxide:hydrogen-peroxide oxidoreductase, EC 1.11.1.6, 1.11.1.7
   H2O2 + Methanol → 2 H2O + Formaldehyde  (cytosol)

253. Protein-L-glutamate-O4-methyl-ester acylhydrolase, EC 3.1.1.61
   H2O + Protein glutamate methyl ester ⇌ H+ + Methanol + Protein glutamate  (cytosol)

254. S-Adenosyl-L-methionine:protein-L-glutamate O-methyltransferase, EC 2.1.1.80
   S-Adenosyl-L-methionine + Protein glutamate → S-Adenosyl-homocysteine + Protein glutamate methyl ester  (cytosol)

255. Glycerophosphodiester glycerophosphohydrolase, EC 3.1.4.46
   H2O + Glycerophosphodiester → Alcohol + Glycerol-3-phosphate  (cytosol)

256. thiol-containing-reductant:hydroperoxide oxidoreductase, EC 1.11.1.15
   H2O + Alcohol + R-S-S-R → 2 RSH + ROOH  (cytosol)

257. thiol-containing-reductant:hydroperoxide oxidoreductase, EC 1.11.1.15
   2 RSH + ROOH ⇌ H2O + ROH + R-S-S-R  (cytosol)

258. Glycerone phosphate phosphohydrolase (alkaline optimum), EC 3.1.3.1
   H2O + Glycerone-phosphate → Phosphate + H+ + Glycerone  (cytosol)

259. Dethiobiotin:sulfur sulfurtransferase, EC 2.8.1.6
   2 S + Dethiobiotin → BIOT + H2S  (cytosol)

260. Biotin:apo-[acetyl-CoA:carbondioxide ligase (ADP-forming)] ligase, EC 6.3.4.15
   ATP + H+ + BIOT + Apo-[acetyl-CoA carboxylase] → PPi + AMP + Holo-[acetyl-CoA carboxylase]  (cytosol)

261. 2-Methylpropanoyl-CoA CoA-carbonylmutase, EC 5.4.99.13
   Isobutyryl-CoA ⇌ Butyryl-CoA  (cytosol)

262. sn-Glycero-3-phospho-1-inositol glycerophosphohydrolase, EC 3.1.4.44, 3.1.4.46
   H2O + sn-glycero-3-Phospho-1-inositol → Glycerol-3-phosphate + L-Inositol  (cytosol)

263. S-(5-deoxy-D-ribos-5-yl)-L-homocysteine homocysteine-lyase, EC 4.4.1.21
   H2O + S-Ribosylhomocysteine → D-Ribose + Homocysteine  (cytosol)

264. N-D-ribosylpurine ribohydrolase, EC 3.2.2.1
   H2O + Nebularine ⇌ D-Ribose + Purine  (cytosol)

265. Purine nucleoside:orthophosphate ribosyltransferase, EC 2.4.2.1
   Phosphate + H+ + Nebularine ⇌ Purine + Ribose 1-phosphate  (cytosol)

266. Lactose 6-phosphate galactohydrolase, EC 3.2.1.23
   H2O + Lactose-6-phosphate → Phosphate + H+ + LACT  (cytosol)

267. Lactose galactohydrolase, EC 3.2.1.108, 3.2.1.23
   H2O + LACT → D-Glucose + Galactose  (cytosol)

268. N-Sulfo-D-glucosamine sulfohydrolase, EC 3.10.1.1
   H2O + N-Sulfo-D-glucosamine → Sulfate + GLUM  (cytosol)

269. Pyrimidine-5'-nucleotide phosphoribo(deoxyribo)hydrolase, EC 3.2.2.10
   H2O + Pyrimidine 5'-nucleotide → 3 H+ + ribose-5-phosphate + Pyrimidine  (cytosol)

270. ATP:streptomycin 3''-adenylyltransferase, EC 2.7.7.47
   ATP + Streptomycin → PPi + 3''-Adenylylstreptomycin  (cytosol)

271. Shikimate:NADP+ 5-oxidoreductase, EC 1.1.1.25
   NADPH + H+ + 5-Dehydroshikimate → NADP + Shikimate  (cytosol)

272. O-Succinyl-L-homoserine succinate-lyase (adding cysteine), EC 2.5.1.48, 4.2.99.9
   Succinate + Cystathionine ⇌ L-Cysteine + O-Succinyl-L-homoserine  (cytosol)

273. D-O-Phosphoserine phosphohydrolase, EC 3.1.3.3
   H2O + D-O-Phosphoserine → Phosphate + H+ + D-Serine  (cytosol)

274. dTDPglucose 4-epimerase, EC 5.1.3.2
   dTDPglucose ⇌ dTDP-galactose  (cytosol)

275. 2-Acetolactate methylmutase, EC 5.4.99.3, 1.1.1.86
   2-Oxo-3-hydroxyisovalerate → ALCTT  (cytosol)

276. 2-Acetolactate carboxy-lyase, EC 4.1.1.5
   H+ + ALCTT ⇌ CO2 + ACTN  (cytosol)

277. 3'-Ribonucleotide phosphohydrolase, EC 3.1.3.6
   H2O + 3'-Ribonucleotide → Phosphate + H+ + Ribonucleoside  (cytosol)

278. (2R,3S)-2,3-dimethylmalate hydro-lyase (dimethylmaleate-forming), EC 4.2.1.85
   (2R,3S)-2,3-Dimethylmalate ⇌ H2O + Dimethylmaleic acid  (cytosol)

279. N,N-dimethylaniline,NADPH:oxygen oxidoreductase(N-oxide-forming), EC 1.14.13.8
   NADPH + O2 + H+ + N,N-Dimethylaniline → H2O + NADP + N,N-Dimethylaniline N-oxide  (cytosol)

280. Nucleoside-2',3'-cyclic-phosphate 2'-nucleotidohydrolase, EC 3.1.4.37
   H2O + 2',3'-Cyclic nucleotide → Nucleoside 2'-phosphate  (cytosol)

281. Nucleoside-2',3'-cyclic-phosphate 3'-nucleotidohydrolase, EC 3.1.4.16
   H2O + 2',3'-Cyclic nucleotide → Nucleoside 3'-phosphate  (cytosol)

282. Galactosylglycerol galactohydrolase, EC 3.2.1.23
   H2O + Galactosylglycerol → Glycerol + Galactose  (cytosol)

283. (S,S)-Butane-2,3-diol:NAD+ oxidoreductase, EC 1.1.1.76
   NAD + (S,S)-2,3-Butanediol ⇌ NADH + H+ + (S)-Acetoin  (cytosol)

284. Digalactosylceramide galactohydrolase, EC 3.2.1.22
   H2O + Digalactosylceramide → Galactose + Cerebroside  (cytosol)

285. Trihexosylceramide N-acetylhexosaminohydrolase, EC 3.2.1.52
   H2O + Globoside → N-Acetyl-D-chondrosamine + Trihexosylceramide  (cytosol)

286. 3-Phospho-D-erythronate hydro-lyase, EC 4.2.1.11
   3-Phospho-D-erythronate ⇌ H2O + Phosphoenol-4-deoxy-3-tetrulosonate  (cytosol)

287. (S)-4-Amino-5-oxopentanoate:NADP+ 5-oxidoreductase, EC 1.2.1.41
   NADP + Phosphate + L-Glutamate1-semialdehyde ⇌ NADPH + L-Glutamyl 1-phosphate  (cytosol)

288. 1-methyl-4-phenyl-1,2,3,6-tetrahydropyridine,NADPH:oxygen, EC 1.14.13.8
   O2 + Methane + MPTP → Methanol + 1-Methyl-4-phenyl-1,2,3,6-tetrahydropyridine N-oxide  (cytosol)

289. ATP:L-methione S-adenosyltransferase, EC 2.5.1.6
   H2O + ATP + Selenomethionine ⇌ Phosphate + PPi + Se-Adenosylselenomethionine  (cytosol)

290. rxn03282, EC 1.1.1.1
   NAD + 5beta-Cholestane-3alpha,7alpha,26-triol ⇌ NADH + H+ + 3alpha,7alpha-Dihydroxy-5beta-cholestan-26-al  (cytosol)

291. Se-Adenosylselenohomocysteine hydrolase, EC 3.3.1.1
   H2O + Se-Adenosylselenohomocysteine ⇌ Adenosine + Selenohomocysteine  (cytosol)

292. Bilirubin beta-diglucuronide glucuronosohydrolase, EC 3.2.1.31
   2 H2O + 4 H+ + Bilirubin-bisglucuronoside → 2 Glucuronate + D-Urobilinogen  (cytosol)

293. Bilirubin beta-diglucuronide glucuronosohydrolase, EC 1.-.-.-, 3.2.1.31
   2 H2O + 6 H+ + Bilirubin-bisglucuronoside + Donor ⇌ 2 Glucuronate + D-Urobilinogen + Oxidized donor  (cytosol)

294. donor:hydrogen-peroxide oxidoreductase, EC 1.11.1.7, 1.11.1.16
   H2O2 + Donor ⇌ 2 H2O + Oxidized donor  (cytosol)

295. Undecaprenyl-diphospho-N-acetylmuramoyl-(N-acetylglucosamine)-, EC 6.3.1.2
   ATP + NH3 + Undecaprenyl-diphospho-N-acetylmuramoyl--N-acetylglucosamine-L-ala-D-glu-meso-2-6-diaminopimeloyl-D-ala-D-ala → ADP + Phosphate + H+ + Undecaprenyl-diphospho-N-acetylmuramoyl-(N-acetylglucosamine)-L-alanyl-D-glutaminyl-meso-2,6-diaminopimeloyl-D-alanyl-D-alanine  (cytosol)

296. Gal-beta1->3GalNAc-beta1->4Gal-beta1->4Glc-beta1->1'Cer, EC 3.2.1.23
   H2O + GA1 → Galactose + GA2  (cytosol)

297. beta-D-Galactosyl-1,4-beta-D-glucosylceramide, EC 3.2.1.52
   H2O + GA2 → N-Acetyl-D-chondrosamine + LacCer  (cytosol)

298. rxn03548, EC 1.1.1.1
   trans-3-Chloro-2-propene-1-ol → 2 H+ + 3-Chloroallyl aldehyde  (cytosol)

299. rxn03549, EC 1.1.1.1
   cis-3-Chloro-2-propene-1-ol → 2 H+ + 3-Chloroallyl aldehyde  (cytosol)

300. trans-hexaprenyltranstransferase, EC 2.5.1.30
   Isopentenyldiphosphate + all-trans-Hexaprenyl diphosphate → PPi + all-trans-Heptaprenyl diphosphate  (cytosol)

301. (R)-2-Hydroxyacid:NADP+ oxidoreductase, EC 1.1.1.272
   NADP + (S)-3-Sulfolactate ⇌ NADPH + H+ + 3-Sulfopyruvate  (cytosol)

302. rxn04286
   dTDP-4-oxo-6-deoxy-D-glucose ⇌ dTDP-3-oxo-6-deoxy-D-glucose  (cytosol)

303. L-iditol:NAD+ 2-oxidoreductase, EC 1.1.1.14
   NADH + H+ + L-Sorbose → NAD + L-Iditol  (cytosol)

304. di-trans,poly-cis-decaprenyl-diphosphate:isopentenyl-diphosphate, EC 2.5.1.31
   Isopentenyldiphosphate + all trans Decaprenyl diphosphate → PPi + Bactoprenyl diphosphate  (cytosol)

305. murein polymerizing transglycosylase 2 (three linked units)
   Undecaprenyl-diphospho-N-acetylmuramoyl--N-acetylglucosamine-L-ala-D-glu-meso-2-6-diaminopimeloyl-D-ala-D-ala + two linked disacharide pentapeptide murein units (uncrosslinked, middle of chain) ⇌ Bactoprenyl diphosphate + three linked disacharide pentapeptide murein units (uncrosslinked, middle of chain)  (cytosol)

306. murein crosslinking transpeptidase 1A:(A2pm->D-ala) (periplasm)
   three linked disacharide pentapeptide murein units (uncrosslinked, middle of chain) ⇌ 2 D-Alanine + three disacharide linked murein units (pentapeptide crosslinked tetrapeptide (A2pm->D-ala) tetrapeptide corsslinked tetrapeptide (A2pm->D-ala)) (middle of chain)  (cytosol)

307. murein D,D-carboxypeptidase (murein5px4p) (periplasm), EC 3.4.16.4
   H2O + two disacharide linked murein units, pentapeptide crosslinked tetrapeptide (A2pm->D-ala) (middle of chain) ⇌ D-Alanine + two disacharide linked murein units, tetrapeptide corsslinked tetrapeptide (A2pm->D-ala) (middle of chain)  (cytosol)

308. murein D,D-carboxypeptidase (murein5px4px4p) (periplasm), EC 3.4.16.4
   H2O + three disacharide linked murein units (pentapeptide crosslinked tetrapeptide (A2pm->D-ala) tetrapeptide corsslinked tetrapeptide (A2pm->D-ala)) (middle of chain) ⇌ D-Alanine + three disacharide linked murein units (tetrapeptide crosslinked tetrapeptide (A2pm->D-ala) & tetrapeptide corsslinked tetrapeptide (A2pm->D-ala)) (middle of chain)  (cytosol)

309. murein D,D-carboxypeptidase (murein5p5p) (periplasm), EC 3.4.16.4
   H2O + two linked disacharide pentapeptide murein units (uncrosslinked, middle of chain) ⇌ D-Alanine + two linked disacharide pentapeptide and tetrapeptide murein units (uncrosslinked, middle of chain)  (cytosol)

310. murein D,D-carboxypeptidase (murein5p4p) (periplasm), EC 3.4.16.4
   H2O + two linked disacharide pentapeptide and tetrapeptide murein units (uncrosslinked, middle of chain) ⇌ D-Alanine + two linked disacharide tetrapeptide murein units (uncrosslinked, middle of chain)  (cytosol)

311. murein D,D-carboxypeptidase (murein5p3p) (periplasm), EC 3.4.16.4
   H2O + two linked disacharide pentapeptide and tripeptide murein units (uncrosslinked, middle of chain) ⇌ D-Alanine + two linked disacharide tetrapeptide and tripeptide murein units (uncrosslinked, middle of chain)  (cytosol)

312. murein L,D-carboxypeptidase (murein4p4p) (periplasm), EC 3.4.17.13
   H2O + two linked disacharide tetrapeptide murein units (uncrosslinked, middle of chain) ⇌ D-Alanine + two linked disacharide tetrapeptide and tripeptide murein units (uncrosslinked, middle of chain)  (cytosol)

313. murein L,D-carboxypeptidase (murein4p3p) (periplasm), EC 3.4.17.13
   H2O + two linked disacharide tetrapeptide and tripeptide murein units (uncrosslinked, middle of chain) ⇌ D-Alanine + two linked disacharide tripeptide murein units (uncrosslinked, middle of chain)  (cytosol)

314. murein D,D-endopeptidase (murein5px4p) (periplasm)
   H2O + two disacharide linked murein units, pentapeptide crosslinked tetrapeptide (A2pm->D-ala) (middle of chain) ⇌ two linked disacharide pentapeptide and tetrapeptide murein units (uncrosslinked, middle of chain)  (cytosol)

315. 5'-ribonucleotide phosphohydrolase, EC 3.1.3.5
   H2O + 5'-Ribonucleotide → Phosphate + H+ + Ribonucleoside  (cytosol)

316. KAS1, EC 2.3.1.41
   10 NADPH + 14 H+ + 5 Malonyl-CoA + Isobutyryl-CoA → 4 H2O + 10 NADP + 6 CoA + 5 CO2 + fa1  (cytosol)

317. FACOAL140(ISO), EC 6.2.1.3
   ATP + CoA + H+ + fa1 → PPi + AMP + fa1coa  (cytosol)

318. fatty-acid--CoA ligase (Iso-C14:0), EC 6.2.1.3
   ATP + CoA + H+ + fa1 → PPi + AMP + Iso-C14:0 CoA  (cytosol)

319. KAS11, EC 2.3.1.41
   12 NADPH + 17 H+ + 6 Malonyl-CoA + Isovaleryl-CoA → 5 H2O + 12 NADP + 7 CoA + 6 CO2 + fa11  (cytosol)

320. FACOAL170(ISO), EC 6.2.1.3
   ATP + CoA + H+ + fa11 → PPi + AMP + fa11coa  (cytosol)

321. fatty-acid--CoA ligase (Iso-C17:0), EC 6.2.1.3
   ATP + CoA + H+ + fa11 → PPi + AMP + Iso-C17:0 CoA  (cytosol)

322. KAS12, EC 2.3.1.41
   12 NADPH + 17 H+ + 6 Malonyl-CoA + 2-Methylbutyryl-CoA → 5 H2O + 12 NADP + 7 CoA + 6 CO2 + fa12  (cytosol)

323. FACOAL170(anteiso), EC 6.2.1.3
   ATP + CoA + H+ + fa12 → PPi + AMP + fa12coa  (cytosol)

324. fatty-acid--CoA ligase (anteiso-C17:0), EC 6.2.1.3
   ATP + CoA + H+ + fa12 → PPi + AMP + Anteiso-C17:0 CoA  (cytosol)

325. KAS3, EC 2.3.1.41
   10 NADPH + 14 H+ + 5 Malonyl-CoA + Isovaleryl-CoA → 4 H2O + 10 NADP + 6 CoA + 5 CO2 + fa3  (cytosol)

326. FACOAL150(ISO), EC 6.2.1.3
   ATP + CoA + H+ + fa3 → PPi + AMP + fa3coa  (cytosol)

327. fatty-acid--CoA ligase (Iso-C15:0), EC 6.2.1.3
   ATP + CoA + H+ + fa3 → PPi + AMP + Iso-C15:0 CoA  (cytosol)

328. KAS4, EC 2.3.1.41
   10 NADPH + 14 H+ + 5 Malonyl-CoA + 2-Methylbutyryl-CoA → 4 H2O + 10 NADP + 6 CoA + 5 CO2 + fa4  (cytosol)

329. FACOAL150(anteiso), EC 6.2.1.3
   ATP + CoA + H+ + fa4 → PPi + AMP + fa4coa  (cytosol)

330. fatty-acid--CoA ligase (anteiso-C15:0), EC 6.2.1.3
   ATP + CoA + H+ + fa4 → PPi + AMP + Anteiso-C15:0 CoA  (cytosol)

331. KAS6, EC 2.3.1.41
   12 NADPH + 17 H+ + 6 Malonyl-CoA + Isobutyryl-CoA → 5 H2O + 12 NADP + 7 CoA + 6 CO2 + fa6  (cytosol)

332. FACOAL160(ISO), EC 6.2.1.3
   ATP + CoA + H+ + fa6 → PPi + AMP + fa6coa  (cytosol)

333. fatty-acid--CoA ligase (Iso-C16:0), EC 6.2.1.3
   ATP + CoA + H+ + fa6 → PPi + AMP + Iso-C16:0 CoA  (cytosol)

334. Chloride:hydrogen-peroxide oxidoreductase, EC 1.11.1.10
   H2O2 + 2 Cl- + 2 RH ⇌ 2 H2O + 2 RCl  (cytosol)

335. chloride:hydrogen-peroxide oxidoreductase, EC 1.11.1.10
   H2O2 + Cl- + RH ⇌ 2 H2O + RCl  (cytosol)

336. 3-Acylpyruvate acylhydrolase, EC 3.7.1.5
   H2O + 3-Acylpyruvate → Pyruvate + Carboxylic acid + H+  (cytosol)

337. Secondary_alcohol:NAD+ oxidoreductase, EC 1.1.1.1
   NADH + H+ + Ketone → NAD + Secondary alcohol  (cytosol)

338. Orthophosphoric-monoester phosphohydrolase (alkaline optimum), EC 3.1.3.1, 3.1.3.2
   H2O + Phosphate monoester → Phosphate + Alcohol + H+  (cytosol)

339. Carboxylic-ester hydrolase, EC 3.1.1.1
   H2O + Carboxylic ester → Carboxylic acid + Alcohol + H+  (cytosol)

340. Dethiobiotin:sulfur sulfurtransferase, EC 2.8.1.6
   2 S-Adenosyl-L-methionine + S + Dethiobiotin → 2 L-Methionine + BIOT + 2 5'-Deoxyadenosine  (cytosol)

341. Formate acetyltransferase-glycine, EC 1.97.1.4
   S-Adenosyl-L-methionine + Dihydroflavodoxin + [Formate C-acetyltransferase]-glycine ⇌ L-Methionine + 5'-Deoxyadenosine + Flavodoxin semiquinone + [Formate C-acetyltransferase]-glycin-2-yl radical  (cytosol)

342. L-methionine:thioredoxin-disulfide S-oxidoreductase, EC 1.8.4.11, 1.8.4.13
   H2O + L-Methionine + trdox ⇌ trdrd + L-Methionine (S)-S-oxide  (cytosol)

343. APSPTi, EC 1.8.4.10
   APS + trdrd → AMP + Sulfite + trdox  (cytosol)

344. peptide-L-methionine:thioredoxin-disulfide S-oxidoreductase, EC 1.8.4.11
   H2O + trdox + Peptide-L-methionine ⇌ trdrd + Peptide-L-methionine (S)-S-oxide  (cytosol)

345. cysteine synthase (Thiosulfate), EC 4.2.99.8, 2.5.1.47, 2.5.1.49
   H2S2O3 + O-Acetyl-L-serine + trdrd → Acetate + Sulfite + L-Cysteine + trdox  (cytosol)

346. 2'-Deoxyribonucleoside triphosphate:oxydized-thioredoxin, EC 1.17.4.2
   Ribonucleoside triphosphate + trdrd → H2O + 2'-Deoxyribonucleoside triphosphate + trdox  (cytosol)

347. L-Histidinal:NAD+ oxidoreductase, EC 1.1.1.23
   2 NADH + H+ + L-Histidine → H2O + 2 NAD + L-Histidinal  (cytosol)

348. 2-Lysophosphatidylcholine acylhydrolase, EC 3.1.1.5
   2 H2O + Lecithin → 2 Carboxylic acid + 2 H+ + Glycerophosphocholine  (cytosol)

349. Phosphatidylcholine 2-acylhydrolase, EC 3.1.1.4
   H2O + Lecithin → Carboxylic acid + H+ + 2-Lysolecithin  (cytosol)

350. Phosphatidylcholine 1-acylhydrolase, EC 3.1.1.32
   H2O + Lecithin → Carboxylic acid + H+ + 3-Lysolecithin  (cytosol)

351. 2-Acyl-sn-glycero-3-phosphocholine acylhydrolase, EC 3.1.1.5
   H2O + 3-Lysolecithin → Carboxylic acid + H+ + Glycerophosphocholine  (cytosol)

352. (S)-2-Hydroxy-acid:oxygen 2-oxidoreductase, EC 1.1.3.15
   O2 + (S)-2-Hydroxyacid → H2O2 + 2-Oxo acid  (cytosol)

353. rxn05778, EC 1.4.1.1, 1.4.1.2, 1.4.1.3, 1.4.1.4, 1.4.1.5, 1.4.1.7, 1.4.1.8, 1.4.1.9, 1.4.1.10, 1.4.1.12, 1.4.1.15, 1.4.1.19, 1.4.1.20
   NADH + NH3 + 2-Oxo acid → H2O + NAD + alpha-Amino acid  (cytosol)

354. rxn05779, EC 1.4.1.1, 1.4.1.2, 1.4.1.3, 1.4.1.4, 1.4.1.5, 1.4.1.7, 1.4.1.8, 1.4.1.9, 1.4.1.10, 1.4.1.12, 1.4.1.15, 1.4.1.19, 1.4.1.20
   NADPH + NH3 + 2-Oxo acid → H2O + NADP + alpha-Amino acid  (cytosol)

355. triacylglycerol acylhydrolase, EC 3.1.1.3, 3.1.1.34, 3.1.1.79
   H2O + Triglyceride → Carboxylic acid + H+ + 1,2-Diacyl-sn-glycerol  (cytosol)

356. 1,2-Diacyl-sn-glycerol acylhydrolase, EC 3.1.1.3
   H2O + 1,2-Diacyl-sn-glycerol → Carboxylic acid + H+ + 2-Glyceride  (cytosol)

357. acyl-[acyl-carrier-protein]:NAD+ oxidoreductase, EC 1.3.1.9
   NADH + H+ + trans-2,3-Dehydroacyl-[acyl-carrier protein] → NAD + Acyl-[acyl-carrier protein]  (cytosol)

358. Acyl-[acyl-carrier protein]:NADP+ oxidoreductase (A-specific), EC 1.3.1.10, 1.3.1.39
   NADPH + H+ + trans-2,3-Dehydroacyl-[acyl-carrier protein] → NADP + Acyl-[acyl-carrier protein]  (cytosol)

359. NADH:ubiquinone oxidoreductase, EC 1.6.5.3
   NADH + H+ + Q → NAD + QH2  (cytosol)

360. rxn06285, EC 2.1.1.72
   S-Adenosyl-L-methionine + DNA adenine → S-Adenosyl-homocysteine + H+ + DNA 6-methylaminopurine  (cytosol)

361. S-Adenosyl-L-methionine:DNA-cytosine N-methyltransferase, EC 2.1.1.113
   S-Adenosyl-L-methionine + DNA cytosine → S-Adenosyl-homocysteine + H+ + DNA N4-methylcytosine  (cytosol)

362. tRNA-uridine uracilmutase, EC 5.4.99.12
   tRNA uridine → tRNA pseudouridine  (cytosol)

363. Plasmenylcholine 2-acylhydrolase, EC 3.1.1.4
   H2O + Plasmenylcholine → H+ + 1-Alkenylglycerophosphocholine + Alkanate  (cytosol)

364. 1-(1-Alkenyl)-sn-glycero-3-phosphocholine acylhydrolase, EC 3.1.1.5
   H2O + 1-Alkenylglycerophosphocholine → H+ + Glycerophosphocholine + Alkenate  (cytosol)

365. alpha-L-fucoside fucohydrolase, EC 3.2.1.51
   H2O + alpha-L-Fucoside → Alcohol + L-Fucose  (cytosol)

366. (3R)-3-Hydroxyacyl-CoA hydro-lyase, EC 4.2.1.17
   (R)-3-Hydroxyacyl-CoA ⇌ H2O + cis-2,3-Dehydroacyl-CoA  (cytosol)

367. S-Adenosyl-L-methionine:unsaturated-phospholipid methyltransferase, EC 2.1.1.79
   S-Adenosyl-L-methionine + Phospholipid olefinic fatty acid → S-Adenosyl-homocysteine + H+ + Phospholipid cyclopropane fatty acid  (cytosol)

368. ADP-D-ribosyl-[dinitrogen reductase] ADPribosylhydrolase, EC 3.2.2.24
   H2O + ADP-D-ribosyl-[dinitrogen reductase] ⇌ ADP-D-ribose + [Dinitrogen reductase]  (cytosol)